One subsystem of AGORA2 Enterococcus faecium PC4 1, a genome-scale metabolic model of Enterococcus faecium PC4 1, version 2.01: 7 reactions and 9 genes.

- L-alanine ⇌ D-alanine in the cytosol. Alanine Racemase (EC 5.1.1.1), encoded by 791161.5.2289.peg.
- 2 D-alanine + ATP → ADP + D-Alanyl-D-alanine + H+ + phosphate in the cytosol. D-alanine--D-alanine ligase (EC 6.3.2.4), no gene assigned.
- N(omega)-(L-Arginino)succinate ⇌ L-arginine + Fumarate in the cytosol. Argininosuccinate Lyase (EC 4.3.2.1), encoded by 791161.5.19_25.peg.
- N-acetyl-L-aspartate(2-) + H2O → Acetate + L-aspartate in the cytosol. N-Acetyl-L-Aspartate Amidohydrolase (EC 3.5.1.15), encoded by CUO_RS08165.
- L-aspartate + ATP + L-glutamine + H2O → AMP + L-asparagine + L-glutamate + H+ + Diphosphate in the cytosol. Asparagine Synthase (Glutamine-Hydrolysing) (EC 6.3.5.4), encoded by 791161.5.795_11.peg.
- L-asparagine + H2O → L-aspartate + Ammonium in the cytosol. L-Asparagine Amidohydrolase / Cyanoamino Acid Metabolism / Nitrogen Metabolism Ec:3.5.1.1 Ec:3.5.1.38, encoded by 791161.5.1022_15.peg.
- 2-Oxoglutarate + L-aspartate ⇌ L-glutamate + Oxaloacetate in the cytosol. Aspartate Transaminase (EC 2.6.1.1), encoded by 791161.5.1091.peg or 791161.5.1192.peg or 791161.5.1343.peg or 791161.5.888.peg.

Genes: 791161.5.2289.peg, 791161.5.19_25.peg, 791161.5.795_11.peg, 791161.5.1091.peg, 791161.5.1192.peg, 791161.5.1343.peg, 791161.5.888.peg, CUO_RS08165, 791161.5.1022_15.peg

Subsystem: Alanine and aspartate metabolism